Cardiolipin Biosynthesis CL(i-13:0/a-17:0/i-15:0/a-17:0)[rac] (PW434249)

Organism: Mus musculus
Category: Metabolic
Propagated by homology from PW374187

Summary
Cardiolipin (CL) is an important component of the inner mitochondrial membrane where it constitutes about 20% of the total lipid composition. It is essential for the optimal function of numerous enzymes that are involved in mitochondrial energy metabolism (Wikipedia). Cardiolipin biosynthesis occurs mainly in the mitochondria, but there also exists an alternative synthesis route for CDP-diacylglycerol that takes place in the endoplasmic reticulum. This second route may supplement this pathway. All membrane-localized enzymes are coloured dark green in the image. First, dihydroxyacetone phosphate (or glycerone phosphate) from glycolysis is used by the cytosolic enzyme glycerol-3-phosphate dehydrogenase [NAD(+)] to synthesize sn-glycerol 3-phosphate. Second, the mitochondrial outer membrane enzyme glycerol-3-phosphate acyltransferase esterifies an acyl-group to the sn-1 position of sn-glycerol 3-phosphate to form 1-acyl-sn-glycerol 3-phosphate (lysophosphatidic acid or LPA). Third, the enzyme 1-acyl-sn-glycerol-3-phosphate acyltransferase converts LPA into phosphatidic acid (PA or 1,2-diacyl-sn-glycerol 3-phosphate) by esterifying an acyl-group to the sn-2 position of the glycerol backbone. PA is then transferred to the inner mitochondrial membrane to continue cardiolipin synthesis. Fourth, magnesium-dependent phosphatidate cytidylyltransferase catalyzes the conversion of PA into CDP-diacylglycerol. Fifth, CDP-diacylglycerol--glycerol-3-phosphate 3-phosphatidyltransferase synthesizes phosphatidylglycerophosphate (PGP). Sixth, phosphatidylglycerophosphatase and protein-tyrosine phosphatase dephosphorylates PGP to form phosphatidylglycerol (PG). Last, cardiolipin synthase catalyzes the synthesis of cardiolipin by transferring a phosphatidyl group from a second CDP-diacylglycerol to PG. It requires a divalent metal cation cofactor.

Metabolites
Anteisoheptadecanoyl-CoA; CDP-DG(i-13:0/a-17:0); CDP-DG(i-15:0/a-17:0); Coenzyme A; Cytidine monophosphate; Cytidine triphosphate; Dihydroxyacetone phosphate; Glycerol 3-phosphate; Hydrogen Ion; Isotridecanoyl-CoA; LysoPA(i-13:0/0:0); NAD; NADH; PA(i-13:0/a-17:0); PG(16:0/16:0); PGP(i-13:0/a-17:0); Phosphate; Pyrophosphate; Water